Alanine, aspartate and glutamate metabolism in Paracoccus denitrificans (strain Pd 1222)
Subsystem of Path2Models BMID000000140337, a genome-scale metabolic model of Paracoccus denitrificans (strain Pd 1222). It holds 33 reactions and 72 genes.
The model assigns no subsystems; reactions are grouped by the KEGG pathway of their KEGG reaction, so a group may be only a fragment of its pathway. Arrows are two-way because the pipeline did not curate directions.

1. 5-phosphoribosylamine:diphosphate phospho-alpha-D-ribosyltransferase (glutamate-amidating) (MNXR55597_i), EC 2.4.2.14
   H2O + L-glutamine zwitterion + 5-phosphoribosyl diphosphate <-> diphosphate(3-) + 5-phosphonato-D-ribosylaminium(1-) + L-glutamate  (intracellular)
   Genes: Pden_3939 or MetaCyc_GCVQ_3982_MONOMER

2. hydrogen-carbonate:L-glutamine amido-ligase (ADP-forming, carbamate-phosphorylating) (MNXR33037_i), EC 6.3.5.5
   H2O + 2 ATP + L-glutamine zwitterion + bicarbonate <-> 2 H(+) + carbamoyl phosphate(2-) + 2 ADP + L-glutamate + phosphate  (intracellular)
   Genes: Pden_1879 or Pden_2165 or MetaCyc_GCVQ_3682_MONOMER or MetaCyc_GCVQ_3727_MONOMER or MetaCyc_GCVQ_329_MONOMER or MetaCyc_GCVQ_1907_MONOMER or MetaCyc_GCVQ_2205_MONOMER

3. carbamoyl-phosphate:L-aspartate carbamoyltransferase (MNXR856_i), EC 2.1.3.2
   H(+) + N-carbamoyl-L-aspartate(2-) + phosphate <-> carbamoyl phosphate(2-) + L-aspartate(1-)  (intracellular)
   Genes: Pden_2555 or MetaCyc_GCVQ_2596_MONOMER

4. IMP:L-aspartate ligase (GDP-forming) (MNXR54990_i), EC 6.3.4.4
   H(+) + IMP(2-) + L-aspartate(1-) + GTP <-> 2 H(+) + GDP(2-) + N(6)-(1,2-dicarboxylatoethyl)-AMP(4-) + phosphate  (intracellular)
   Genes: Pden_0603 or MetaCyc_GCVQ_614_MONOMER

5. N6-(1,2-dicarboxyethyl)AMP AMP-lyase (fumarate-forming) (MNXR514_i), EC 4.3.2.2
   AMP + fumarate(2-) <-> N(6)-(1,2-dicarboxylatoethyl)-AMP(4-)  (intracellular)
   Genes: Pden_4463 or MetaCyc_GCVQ_4506_MONOMER

6. L-aspartate:L-glutamine amido-ligase (AMP-forming) (MNXR33036_i), EC 6.3.5.4
   H2O + ATP + L-glutamine zwitterion + L-aspartate(1-) <-> H(+) + diphosphate(3-) + AMP + L-asparagine zwitterion + L-glutamate  (intracellular)
   Genes: Pden_3554 or Pden_1153 or Pden_4244 or Pden_0490

7. L-Asparagine amidohydrolase (MNXR842_i), EC 3.5.1.1, 3.5.1.38, 3.5.5.4
   NH4(+) + L-aspartate(1-) <-> L-asparagine zwitterion + H2O  (intracellular)
   Genes: Pden_1153 or Pden_4244 or Pden_3554 or MetaCyc_GCVQ_4286_MONOMER or MetaCyc_GCVQ_1167_MONOMER or MetaCyc_GCVQ_2544_MONOMER

8. L-aspartate:ammonia ligase (AMP-forming) (MNXR844_i), EC 6.3.1.1, 6.3.5.4
   H(+) + diphosphate(3-) + AMP + L-asparagine zwitterion <-> NH4(+) + ATP + L-aspartate(1-)  (intracellular)
   Genes: Pden_1153 or Pden_3554 or Pden_4244

9. L-Aspartic acid:oxygen oxidoreductase (deaminating) (MNXR863_i), EC 1.4.3.15, 1.4.3.16, 1.4.3.2
   H2O + dioxygen + L-aspartate(1-) <-> NH4(+) + hydrogen peroxide + oxaloacetate  (intracellular)
   Genes: Pden_4431

10. L-Aspartate ammonia-lyase (MNXR869_i), EC 3.5.1.38, 4.3.1.1
   NH4(+) + fumarate(2-) <-> L-aspartate(1-)  (intracellular)
   Genes: Pden_0939 or Pden_1095 or MetaCyc_GCVQ_953_MONOMER or MetaCyc_GCVQ_1109_MONOMER

11. L-Aspartate:2-oxoglutarate aminotransferase (MNXR32641_i), EC 2.6.1.1
   oxaloacetate + L-glutamate <-> 2-oxoglutarate + L-aspartate(1-)  (intracellular)
   Genes: Pden_0938 or Pden_3420 or MetaCyc_GCVQ_3465_MONOMER

12. L-Glutamate:NADP+ oxidoreductase (transaminating) (MNXR31609_i), EC 1.4.1.13
   H(+) + 2-oxoglutarate + L-glutamine zwitterion + NADPH <-> NADP(+) + 2 L-glutamate  (intracellular)
   Genes: Pden_0490 or Pden_0938 or Pden_3420 or Pden_3872 or Pden_3554

13. L-glutamate:NAD+ oxidoreductase (transaminating) (MNXR31608_i), EC 1.4.1.14
   H(+) + NADH(2-) + 2-oxoglutarate + L-glutamine zwitterion <-> NAD(+) + 2 L-glutamate  (intracellular)
   Genes: Pden_0490 or Pden_0938 or Pden_3420 or Pden_3872 or Pden_3554

14. L-Glutamate:NADP+ oxidoreductase (deaminating) (MNXR33333_i), EC 1.4.1.13, 1.4.1.2, 1.4.1.3, 1.4.1.4
   H2O + NADP(+) + L-glutamate <-> H(+) + NH4(+) + 2-oxoglutarate + NADPH  (intracellular)
   Genes: Pden_3872 or Pden_0490 or Pden_0938 or Pden_3420 or MetaCyc_GCVQ_3915_MONOMER

15. 4-aminobutanoate:2-oxoglutarate aminotransferase (MNXR30569_i), EC 2.6.1.19
   4-oxobutanoate + L-glutamate <-> 4-aminobutanoate + 2-oxoglutarate  (intracellular)
   Genes: Pden_2338 or MetaCyc_GCVQ_4457_MONOMER or MetaCyc_GCVQ_2378_MONOMER

16. 4-aminobutyrate transaminase (pyruvate dependent) (MNXR22781_i), EC 2.6.1.-, 2.6.1.96
   4-oxobutanoate + L-alanine zwitterion <-> 4-aminobutanoate + pyruvate  (intracellular)
   Genes: Pden_2338

17. L-Alanine:glyoxylate aminotransferase (MNXR574_i), EC 2.6.1.44
   pyruvate + glycine <-> L-alanine zwitterion + glyoxylate  (intracellular)
   Genes: Pden_0729 or Pden_3921 or Pden_1729

18. L-Alanine:NAD+ oxidoreductase (deaminating) (MNXR621_i), EC 1.4.1.1
   H2O + L-alanine zwitterion + NAD(+) <-> H(+) + NADH(2-) + NH4(+) + pyruvate  (intracellular)
   Genes: Pden_1729 or Pden_0729 or Pden_3921 or MetaCyc_GCVQ_1747_MONOMER

19. Succinate-semialdehyde:NAD+ oxidoreductase (MNXR4909_i), EC 1.2.1.16, 1.2.1.24
   2 H(+) + NADH(2-) + succinate(2-) <-> 4-oxobutanoate + H2O + NAD(+)  (intracellular)
   Genes: Pden_0223 or Pden_0243 or Pden_2257 or Pden_4416 or Pden_4969

20. (S)-1-pyrroline-5-carboxylate:NAD+ oxidoreductase (MNXR32068_i), EC 1.5.1.-, 1.5.1.12
   2 H2O + (S)-1-pyrroline-5-carboxylate + NAD(+) <-> H(+) + NADH(2-) + L-glutamate  (intracellular)
   Genes: Pden_0943

21. L-Glutamate:ammonia ligase (ADP-forming) (MNXR32767_i), EC 6.3.1.2
   H(+) + L-glutamine zwitterion + ADP + phosphate <-> NH4(+) + ATP + L-glutamate  (intracellular)
   Genes: Pden_1397 or Pden_3702 or Pden_4462 or Pden_4547 or MetaCyc_GCVQ_4590_MONOMER or MetaCyc_GCVQ_3745_MONOMER or MetaCyc_GCVQ_4505_MONOMER or MetaCyc_GCVQ_1413_MONOMER

22. (S)-1-pyrroline-5-carboxylate:NADP+ oxidoreductase (MNXR32829_i), EC 1.5.1.12
   2 H2O + (S)-1-pyrroline-5-carboxylate + NADP(+) <-> H(+) + NADPH + L-glutamate  (intracellular)
   Genes: Pden_0943 or MetaCyc_GCVQ_957_MONOMER

23. L-glutamine:D-fructose-6-phosphate isomerase (deaminating) (MNXR37162_i), EC 2.6.1.16
   L-glutamine zwitterion + beta-D-fructofuranose 6-phosphate(2-) <-> 2-ammonio-2-deoxy-D-glucopyranose 6-phosphate(1-) + L-glutamate  (intracellular)
   Genes: Pden_0619 or Pden_2476 or Pden_4420 or MetaCyc_GCVQ_630_MONOMER or MetaCyc_GCVQ_2517_MONOMER

24. L-glutamate:NAD+ oxidoreductase (deaminating) (MNXR32818_i), EC 1.4.1.2, 1.4.1.3, 1.4.1.4
   H2O + NAD(+) + L-glutamate <-> H(+) + NADH(2-) + NH4(+) + 2-oxoglutarate  (intracellular)
   Genes: Pden_3872 or Pden_0490 or Pden_0938 or Pden_3420

25. L-Alanine:2-oxoglutarate aminotransferase (MNXR32635_i), EC 2.6.1.2
   pyruvate + L-glutamate <-> 2-oxoglutarate + L-alanine zwitterion  (intracellular)
   Genes: Pden_0729 or Pden_1729 or Pden_3921 or Pden_0938 or Pden_3420

26. L-alanine:oxaloacetate aminotransferase (MNXR14595_i), EC 2.6.1.12
   pyruvate + L-aspartate(1-) <-> L-alanine zwitterion + oxaloacetate  (intracellular)
   Genes: Pden_0729 or Pden_1729 or Pden_3921

27. L-Glutamine amidohydrolase (MNXR32746_i), EC 1.4.1.13, 1.4.7.1, 3.5.1.2, 3.5.1.38, 4.3.3.6, 6.3.5.4, 6.3.5.5
   H2O + L-glutamine zwitterion <-> NH4(+) + L-glutamate  (intracellular)
   Genes: Pden_1397 or Pden_3702 or Pden_4462 or Pden_4547 or MetaCyc_GCVQ_3682_MONOMER or MetaCyc_GCVQ_3727_MONOMER or MetaCyc_GCVQ_4286_MONOMER or MetaCyc_GCVQ_329_MONOMER or MetaCyc_GCVQ_1167_MONOMER or MetaCyc_GCVQ_497_MONOMER or MetaCyc_GCVQ_1907_MONOMER or MetaCyc_GCVQ_2205_MONOMER

28. Carbon-dioxide:ammonia ligase (ADP-forming,carbamate-phosphorylating) (MNXR6370_i), EC 6.3.4.16
   3 H(+) + carbamoyl phosphate(2-) + 2 ADP + phosphate <-> CO(2) + NH4(+) + H2O + 2 ATP  (intracellular)
   Genes: MetaCyc_GCVQ_3682_MONOMER or MetaCyc_GCVQ_3727_MONOMER or MetaCyc_GCVQ_329_MONOMER

29. Succinate-semialdehyde:NADP+ oxidoreductase (MNXR4910_i), EC 1.2.1.16, 1.2.1.79
   2 H(+) + succinate(2-) + NADPH <-> 4-oxobutanoate + H2O + NADP(+)  (intracellular)
   Genes: Pden_0223 or Pden_0243 or Pden_2257 or Pden_4416 or Pden_4969 or MetaCyc_GCVQ_5012_MONOMER or MetaCyc_GCVQ_229_MONOMER or MetaCyc_GCVQ_249_MONOMER or MetaCyc_GCVQ_295_MONOMER or MetaCyc_GCVQ_1028_MONOMER or MetaCyc_GCVQ_2297_MONOMER

30. L-Citrulline:L-aspartate ligase (AMP-forming) (MNXR783_i), EC 6.3.4.5
   H(+) + diphosphate(3-) + AMP + (N(omega)-L-arginino)succinate(1-) <-> L-citrulline zwitterion + ATP + L-aspartate(1-)  (intracellular)
   Genes: Pden_0499 or MetaCyc_GCVQ_509_MONOMER

31. aspartate racemase (MNXR6487_i), EC 5.1.1.13
   D-aspartate(1-) <-> L-aspartate(1-)  (intracellular)
   Genes: MetaCyc_GCVQ_1077_MONOMER

32. N-Acetyl-L-aspartate amidohydrolase (MNXR3690_i), EC 3.5.1.15
   H2O + N-acetyl-L-aspartate(2-) <-> acetate + L-aspartate(1-)  (intracellular)
   Genes: MetaCyc_GCVQ_294_MONOMER

33. 2-(Nomega-L-arginino)succinate arginine-lyase (fumarate-forming) (MNXR782_i), EC 4.3.2.1
   L-argininium(1+) + fumarate(2-) <-> (N(omega)-L-arginino)succinate(1-)  (intracellular)
   Genes: Pden_2022 or MetaCyc_GCVQ_2061_MONOMER

Genes: Pden_3939, MetaCyc_GCVQ_3982_MONOMER, Pden_4463, MetaCyc_GCVQ_4506_MONOMER, Pden_0603, MetaCyc_GCVQ_614_MONOMER, Pden_1879, Pden_2165, MetaCyc_GCVQ_3682_MONOMER, MetaCyc_GCVQ_3727_MONOMER, MetaCyc_GCVQ_329_MONOMER, MetaCyc_GCVQ_1907_MONOMER, MetaCyc_GCVQ_2205_MONOMER, Pden_2555, MetaCyc_GCVQ_2596_MONOMER, Pden_3554, Pden_1153, Pden_4244, Pden_0490, MetaCyc_GCVQ_4286_MONOMER, MetaCyc_GCVQ_1167_MONOMER, MetaCyc_GCVQ_2544_MONOMER, Pden_4431, Pden_0938, Pden_3420, MetaCyc_GCVQ_3465_MONOMER, Pden_0499, MetaCyc_GCVQ_509_MONOMER, Pden_0939, Pden_1095, MetaCyc_GCVQ_953_MONOMER, MetaCyc_GCVQ_1109_MONOMER, Pden_2022, MetaCyc_GCVQ_2061_MONOMER, Pden_0729, Pden_3921, Pden_1729, MetaCyc_GCVQ_1747_MONOMER, Pden_0223, Pden_0243, Pden_2257, Pden_4416, Pden_4969, MetaCyc_GCVQ_5012_MONOMER, MetaCyc_GCVQ_229_MONOMER, MetaCyc_GCVQ_249_MONOMER, MetaCyc_GCVQ_295_MONOMER, MetaCyc_GCVQ_1028_MONOMER, MetaCyc_GCVQ_2297_MONOMER, Pden_3872, MetaCyc_GCVQ_3915_MONOMER, Pden_2338, MetaCyc_GCVQ_4457_MONOMER, MetaCyc_GCVQ_2378_MONOMER, Pden_1397, Pden_3702, Pden_4462, Pden_4547, MetaCyc_GCVQ_4590_MONOMER, MetaCyc_GCVQ_3745_MONOMER, MetaCyc_GCVQ_4505_MONOMER, MetaCyc_GCVQ_1413_MONOMER, Pden_0943, MetaCyc_GCVQ_957_MONOMER, Pden_0619, Pden_2476, Pden_4420, MetaCyc_GCVQ_630_MONOMER, MetaCyc_GCVQ_2517_MONOMER, MetaCyc_GCVQ_497_MONOMER, MetaCyc_GCVQ_1077_MONOMER, MetaCyc_GCVQ_294_MONOMER